Lysine biosynthesis in an organism or community that the file does not name
Subsystem of SRR9206077.asm1 (Gibbons-Lab/2021_microbiome_course_data), a genome-scale metabolic model of an organism or community that the file does not name. It holds 5 reactions and 4 genes.
The model file names no subsystems; reactions are grouped by the subsystem or pathway that their identifiers have in BiGG, VMH, KEGG or MetaCyc, so a group may be only a fragment of its pathway.

- 2,3-Dihydrodipicolinate + H+ + NADH → NAD+ + 2,3,4,5-Tetrahydrodipicolinate in the cytosol. Dihydrodipicolinate reductase (NADH) reversible (EC 1.3.1.26), encoded by k141_108_67.
- Acetyl-CoA + H2O + 2,3,4,5-Tetrahydrodipicolinate ⇌ CoA + N-Acetyl-L-2-amino-6-oxopimelate in the cytosol. L-2,3,4,5-tetrahydrodipicolinate N2-acetyltransferase (EC 2.3.1.-, 2.3.1.89), encoded by k141_56_168.
- L-Glutamate + N-Acetyl-L-2-amino-6-oxopimelate ⇌ 2-Oxoglutarate + N6-Acetyl-LL-2,6-diaminoheptanedioate in the cytosol. E N-acetyl-L,L-diaminopimelate aminotransferase (EC 2.6.1.-), encoded by k141_147_38.
- Acetyl-CoA + 2-Oxoglutarate + H2O + 2 H+ ⇌ CoA + 2 Hydroxybutane 1 2 4 tricarboxylate C7H7O7 in the cytosol. AACT, encoded by k141_41_2.
- Homoisocitrate C7H7O7 + NAD+ ⇌ 2 Oxoadipate + CO2 + 3 H+ + NADH in the cytosol. HICITD, encoded by k141_41_2.